One subsystem of AGORA2 Escherichia coli KTE104, a genome-scale metabolic model of Escherichia coli KTE104, version 2.01: 1138 reactions (part 1 of 6).

reaction | equation | compartment | EC | gene rule | PMID
1,5-Diaminopentane diffusion extracellular to periplasm | 1,5-Diaminopentane [extracellular space] <-> 1,5-Diaminopentane [periplasm] | several | - | - | -
Lysine/Cadaverine antiporter, periplasmatic | 1,5-Diaminopentane [cytosol] + H+ [periplasm] + L-lysine [periplasm] <-> 1,5-Diaminopentane [periplasm] + H+ [cytosol] + L-lysine [cytosol] | several | - | - | -
L-lysine reversible transport via proton symport, periplasmatic | H+ [periplasm] + L-lysine [periplasm] <-> H+ [cytosol] + L-lysine [cytosol] | several | - | - | -
L-lysine transport out via proton antiport (cytoplasm to extracellular), periplasmatic | H+ [periplasm] + L-lysine [cytosol] -> H+ [cytosol] + L-lysine [periplasm] | several | - | - | -
L-lysine diffusion extracellular to periplasm | L-lysine [extracellular space] <-> L-lysine [periplasm] | several | - | - | -
1,5-Diaminopentane (cadaverine) export, periplasmatic | 1,5-Diaminopentane [cytosol] -> 1,5-Diaminopentane [periplasm] | several | - | - | -
1-hydroxy S-ibuprofen-glucuronide diffusion extracellular to periplasm | 1-hydroxy S-ibuprofen-glucuronide [extracellular space] <-> 1-hydroxy S-ibuprofen-glucuronide [periplasm] | several | - | - | -
Glucuronate transport in via proton symport (in),1-hydroxy S-ibuprofen-glucuronide, periplasmatic | 1-hydroxy S-ibuprofen-glucuronide [periplasm] + H+ [periplasm] -> 1-hydroxy S-ibuprofen-glucuronide [cytosol] + H+ [cytosol] | several | - | - | -
beta-glucuronidase reaction product export,1-hydroxy S-ibuprofen, periplasmatic | 1-hydroxy S-ibuprofen [cytosol] -> 1-hydroxy S-ibuprofen [periplasm] | several | - | - | -
1-hydroxy S-ibuprofen diffusion extracellular to periplasm | 1-hydroxy S-ibuprofen [extracellular space] <-> 1-hydroxy S-ibuprofen [periplasm] | several | - | - | -
1-OH-midazolam-glucuronide diffusion extracellular to periplasm | 1-OH-midazolam-glucuronide [extracellular space] <-> 1-OH-midazolam-glucuronide [periplasm] | several | - | - | -
Glucuronate transport in via proton symport 1-OH-midazolam-glucuronide, periplasmatic | 1-OH-midazolam-glucuronide [periplasm] + H+ [periplasm] -> 1-OH-midazolam-glucuronide [cytosol] + H+ [cytosol] | several | - | - | -
beta-glucuronidase reaction product export 1-OH-midazolam, periplasmatic | 1-OH-midazolam [cytosol] -> 1-OH-midazolam [periplasm] | several | - | - | -
1-OH-midazolam diffusion extracellular to periplasm | 1-OH-midazolam [extracellular space] <-> 1-OH-midazolam [periplasm] | several | - | - | -
2-Dehydro-3-deoxy-D-gluconate diffusion extracellular to periplasm | 2-Dehydro-3-deoxy-D-gluconate [extracellular space] <-> 2-Dehydro-3-deoxy-D-gluconate [periplasm] | several | - | - | -
2-dehydro-3-deoxy-D-gluconate transport via proton symport, reversible, periplasmatic | 2-Dehydro-3-deoxy-D-gluconate [periplasm] + H+ [periplasm] <-> 2-Dehydro-3-deoxy-D-gluconate [cytosol] + H+ [cytosol] | several | - | - | -
2-Demethylmenaquinone 8 diffusion extracellular to periplasm | 2-Demethylmenaquinone 8 [extracellular space] <-> 2-Demethylmenaquinone 8 [periplasm] | several | - | - | -
2-Demethylmenaquinone 8 uptake via ABC transporter, periplasmatic | 2-Demethylmenaquinone 8 [periplasm] + ATP [cytosol] + H2O [cytosol] -> 2-Demethylmenaquinone 8 [cytosol] + ADP [cytosol] + H+ [cytosol] + phosphate [cytosol] | several | - | - | -
2-hydroxy-atorvastatin-acyl-glucuronide diffusion extracellular to periplasm | 2-hydroxy-atorvastatin-acyl-glucuronide [extracellular space] <-> 2-hydroxy-atorvastatin-acyl-glucuronide [periplasm] | several | - | - | -
Glucuronate transport in via proton symport 2-hydroxy-atorvastatin-acyl-glucuronide, periplasmatic | 2-hydroxy-atorvastatin-acyl-glucuronide [periplasm] + H+ [periplasm] -> 2-hydroxy-atorvastatin-acyl-glucuronide [cytosol] + H+ [cytosol] | several | - | - | -
beta-glucuronidase reaction product export 2-hydroxy-atorvastatin-acid / ortho-hydroxy-atorvastatin acid, periplasmatic | 2-hydroxy-atorvastatin-acid / ortho-hydroxy-atorvastatin acid [cytosol] -> 2-hydroxy-atorvastatin-acid / ortho-hydroxy-atorvastatin acid [periplasm] | several | - | - | -
2-hydroxy-atorvastatin-acid / ortho-hydroxy-atorvastatin acid diffusion extracellular to periplasm | 2-hydroxy-atorvastatin-acid / ortho-hydroxy-atorvastatin acid [extracellular space] <-> 2-hydroxy-atorvastatin-acid / ortho-hydroxy-atorvastatin acid [periplasm] | several | - | - | -
2-hydroxy-atorvastatin-lactone-glucuronide diffusion extracellular to periplasm | 2-hydroxy-atorvastatin-lactone-glucuronide [extracellular space] <-> 2-hydroxy-atorvastatin-lactone-glucuronide [periplasm] | several | - | - | -
Glucuronate transport in via proton symport 2-hydroxy-atorvastatin-lactone-glucuronide, periplasmatic | 2-hydroxy-atorvastatin-lactone-glucuronide [periplasm] + H+ [periplasm] -> 2-hydroxy-atorvastatin-lactone-glucuronide [cytosol] + H+ [cytosol] | several | - | - | -
beta-glucuronidase reaction product export 2-hydroxy-atorvastatin-lactone / ortho-hydroxy-atorvastatin lactone, periplasmatic | 2-hydroxy-atorvastatin-lactone / ortho-hydroxy-atorvastatin lactone [cytosol] -> 2-hydroxy-atorvastatin-lactone / ortho-hydroxy-atorvastatin lactone [periplasm] | several | - | - | -
2-hydroxy-atorvastatin-lactone / ortho-hydroxy-atorvastatin lactone diffusion extracellular to periplasm | 2-hydroxy-atorvastatin-lactone / ortho-hydroxy-atorvastatin lactone [extracellular space] <-> 2-hydroxy-atorvastatin-lactone / ortho-hydroxy-atorvastatin lactone [periplasm] | several | - | - | -
2-hydroxy S-ibuprofen-glucuronide diffusion extracellular to periplasm | 2-hydroxy S-ibuprofen-glucuronide [extracellular space] <-> 2-hydroxy S-ibuprofen-glucuronide [periplasm] | several | - | - | -
Glucuronate transport in via proton symport (in),2-hydroxy S-ibuprofen-glucuronide, periplasmatic | 2-hydroxy S-ibuprofen-glucuronide [periplasm] + H+ [periplasm] -> 2-hydroxy S-ibuprofen-glucuronide [cytosol] + H+ [cytosol] | several | - | - | -
beta-glucuronidase reaction product export,2-hydroxy-S-ibuprofen, periplasmatic | 2-hydroxy-S-ibuprofen [cytosol] -> 2-hydroxy-S-ibuprofen [periplasm] | several | - | - | -
2-hydroxy-S-ibuprofen diffusion extracellular to periplasm | 2-hydroxy-S-ibuprofen [extracellular space] <-> 2-hydroxy-S-ibuprofen [periplasm] | several | - | - | -
2-Hydroxyphenylacetate diffusion extracellular to periplasm | 2-Hydroxyphenylacetate [extracellular space] <-> 2-Hydroxyphenylacetate [periplasm] | several | - | - | -
2-Hydroxyphenylacetate transport in via proton symport reversible, periplasmatic | 2-Hydroxyphenylacetate [periplasm] + H+ [periplasm] <-> 2-Hydroxyphenylacetate [cytosol] + H+ [cytosol] | several | - | - | -
2-Oxobutanoate diffusion extracellular to periplasm | 2-Oxobutanoate [extracellular space] <-> 2-Oxobutanoate [periplasm] | several | - | - | -
2-Oxobutanoate transport via proton symport, reversible, periplasmatic | 2-Oxobutanoate [periplasm] + H+ [periplasm] <-> 2-Oxobutanoate [cytosol] + H+ [cytosol] | several | - | - | -
2-Hydroxy Carbamazepine Glucuronide diffusion extracellular to periplasm | 2-Hydroxy Carbamazepine Glucuronide [extracellular space] <-> 2-Hydroxy Carbamazepine Glucuronide [periplasm] | several | - | - | -
Glucuronate transport in via proton symport 2-Hydroxy Carbamazepine Glucuronide, periplasmatic | 2-Hydroxy Carbamazepine Glucuronide [periplasm] + H+ [periplasm] -> 2-Hydroxy Carbamazepine Glucuronide [cytosol] + H+ [cytosol] | several | - | - | -
beta-glucuronidase reaction product export 2-Hydroxycarbamazepine, periplasmatic | 2-Hydroxycarbamazepine [cytosol] -> 2-Hydroxycarbamazepine [periplasm] | several | - | - | -
2-Hydroxycarbamazepine diffusion extracellular to periplasm | 2-Hydroxycarbamazepine [extracellular space] <-> 2-Hydroxycarbamazepine [periplasm] | several | - | - | -
2-Hydroxymetronidazole Glucuronide diffusion extracellular to periplasm | 2-Hydroxymetronidazole Glucuronide [extracellular space] <-> 2-Hydroxymetronidazole Glucuronide [periplasm] | several | - | - | -
Glucuronate transport in via proton symport 2-Hydroxymetronidazole Glucuronide, periplasmatic | 2-Hydroxymetronidazole Glucuronide [periplasm] + H+ [periplasm] -> 2-Hydroxymetronidazole Glucuronide [cytosol] + H+ [cytosol] | several | - | - | -
beta-glucuronidase reaction product export 2-Hydroxymetronidazole, periplasmatic | 2-Hydroxymetronidazole [cytosol] -> 2-Hydroxymetronidazole [periplasm] | several | - | - | -
2-Hydroxymetronidazole diffusion extracellular to periplasm | 2-Hydroxymetronidazole [extracellular space] <-> 2-Hydroxymetronidazole [periplasm] | several | - | - | -
L-dopa diffusion extracellular to periplasm | L-dopa [extracellular space] <-> L-dopa [periplasm] | several | - | - | -
L-Dopa/Dopamine antiport, periplasmatic | L-dopa [periplasm] + Dopamine [cytosol] <-> L-dopa [cytosol] + Dopamine [periplasm] | several | - | - | -
Dopamine diffusion extracellular to periplasm | Dopamine [extracellular space] <-> Dopamine [periplasm] | several | - | - | -
3-hydroxy S-ibuprofen-glucuronide diffusion extracellular to periplasm | 3-hydroxy S-ibuprofen-glucuronide [extracellular space] <-> 3-hydroxy S-ibuprofen-glucuronide [periplasm] | several | - | - | -
Glucuronate transport in via proton symport (in),3-hydroxy S-ibuprofen-glucuronide, periplasmatic | 3-hydroxy S-ibuprofen-glucuronide [periplasm] + H+ [periplasm] -> 3-hydroxy S-ibuprofen-glucuronide [cytosol] + H+ [cytosol] | several | - | - | -
beta-glucuronidase reaction product export,3-hydroxy S-ibuprofen, periplasmatic | 3-hydroxy S-ibuprofen [cytosol] -> 3-hydroxy S-ibuprofen [periplasm] | several | - | - | -
3-hydroxy S-ibuprofen diffusion extracellular to periplasm | 3-hydroxy S-ibuprofen [extracellular space] <-> 3-hydroxy S-ibuprofen [periplasm] | several | - | - | -
beta-glucuronidase reaction product export 3-methoxy-acetaminophen, periplasmatic | 3-methoxy-acetaminophen [cytosol] -> 3-methoxy-acetaminophen [periplasm] | several | - | - | -
3-methoxy-acetaminophen diffusion extracellular to periplasm | 3-methoxy-acetaminophen [extracellular space] <-> 3-methoxy-acetaminophen [periplasm] | several | - | - | -
3-Hydroxy Carbamazepine Glucuronide diffusion extracellular to periplasm | 3-Hydroxy Carbamazepine Glucuronide [extracellular space] <-> 3-Hydroxy Carbamazepine Glucuronide [periplasm] | several | - | - | -
Glucuronate transport in via proton symport 3-Hydroxy Carbamazepine Glucuronide, periplasmatic | 3-Hydroxy Carbamazepine Glucuronide [periplasm] + H+ [periplasm] -> 3-Hydroxy Carbamazepine Glucuronide [cytosol] + H+ [cytosol] | several | - | - | -
beta-glucuronidase reaction product export 3-Hydroxycarbamazepine, periplasmatic | 3-Hydroxycarbamazepine [cytosol] -> 3-Hydroxycarbamazepine [periplasm] | several | - | - | -
3-Hydroxycarbamazepine diffusion extracellular to periplasm | 3-Hydroxycarbamazepine [extracellular space] <-> 3-Hydroxycarbamazepine [periplasm] | several | - | - | -
3-Hydroxydesloratadine Glucuronide diffusion extracellular to periplasm | 3-Hydroxydesloratadine Glucuronide [extracellular space] <-> 3-Hydroxydesloratadine Glucuronide [periplasm] | several | - | - | -
Glucuronate transport in via proton symport 3-Hydroxydesloratadine Glucuronide, periplasmatic | 3-Hydroxydesloratadine Glucuronide [periplasm] + H+ [periplasm] -> 3-Hydroxydesloratadine Glucuronide [cytosol] + H+ [cytosol] | several | - | - | -
beta-glucuronidase reaction product export 3-Hydroxydesloratadine, periplasmatic | 3-Hydroxydesloratadine [cytosol] -> 3-Hydroxydesloratadine [periplasm] | several | - | - | -
3-Hydroxydesloratadine diffusion extracellular to periplasm | 3-Hydroxydesloratadine [extracellular space] <-> 3-Hydroxydesloratadine [periplasm] | several | - | - | -
3-Hydroxy N-Desethylamiodarone Glucuronide (3-Hydroxy_MDEA_Glc) (M15) diffusion extracellular to periplasm | 3-Hydroxy N-Desethylamiodarone Glucuronide (3-Hydroxy_MDEA_Glc) (M15) [extracellular space] <-> 3-Hydroxy N-Desethylamiodarone Glucuronide (3-Hydroxy_MDEA_Glc) (M15) [periplasm] | several | - | - | -
Glucuronate transport in via proton symport 3-Hydroxy N-Desethylamiodarone Glucuronide (3-Hydroxy_MDEA_Glc) (M15), periplasmatic | 3-Hydroxy N-Desethylamiodarone Glucuronide (3-Hydroxy_MDEA_Glc) (M15) [periplasm] + H+ [periplasm] -> 3-Hydroxy N-Desethylamiodarone Glucuronide (3-Hydroxy_MDEA_Glc) (M15) [cytosol] + H+ [cytosol] | several | - | - | -
beta-glucuronidase reaction product export 3-Hydroxy N-Desethylamiodarone (3-Hydroxy_MDEA) (M8), periplasmatic | 3-Hydroxy N-Desethylamiodarone (3-Hydroxy_MDEA) (M8) [cytosol] -> 3-Hydroxy N-Desethylamiodarone (3-Hydroxy_MDEA) (M8) [periplasm] | several | - | - | -
3-Hydroxy N-Desethylamiodarone (3-Hydroxy_MDEA) (M8) diffusion extracellular to periplasm | 3-Hydroxy N-Desethylamiodarone (3-Hydroxy_MDEA) (M8) [extracellular space] <-> 3-Hydroxy N-Desethylamiodarone (3-Hydroxy_MDEA) (M8) [periplasm] | several | - | - | -
3-Hydroxymorphinan O-Glucuronide diffusion extracellular to periplasm | 3-Hydroxymorphinan O-Glucuronide [extracellular space] <-> 3-Hydroxymorphinan O-Glucuronide [periplasm] | several | - | - | -
Glucuronate transport in via proton symport 3-Hydroxymorphinan O-Glucuronide, periplasmatic | 3-Hydroxymorphinan O-Glucuronide [periplasm] + H+ [periplasm] -> 3-Hydroxymorphinan O-Glucuronide [cytosol] + H+ [cytosol] | several | - | - | -
beta-glucuronidase reaction product export 3-Hydroxymorphinan, periplasmatic | 3-Hydroxymorphinan [cytosol] -> 3-Hydroxymorphinan [periplasm] | several | - | - | -
3-Hydroxymorphinan diffusion extracellular to periplasm | 3-Hydroxymorphinan [extracellular space] <-> 3-Hydroxymorphinan [periplasm] | several | - | - | -
4-Aminobutanoate diffusion extracellular to periplasm | 4-Aminobutanoate [extracellular space] <-> 4-Aminobutanoate [periplasm] | several | - | - | -
4-aminobutyrate reversible transport in via proton symport, irreversible, periplasmatic | 4-Aminobutanoate [periplasm] + H+ [periplasm] -> 4-Aminobutanoate [cytosol] + H+ [cytosol] | several | - | - | -
4-aminobutyrate/glutamate antiport, periplasmatic | 4-Aminobutanoate [cytosol] + L-glutamate [periplasm] <-> 4-Aminobutanoate [periplasm] + L-glutamate [cytosol] | several | - | - | -
4-Aminobenzoate diffusion extracellular to periplasm | 4-Aminobenzoate [extracellular space] <-> 4-Aminobenzoate [periplasm] | several | - | - | -
4-aminobenzoic acid transport via proton symport, periplasmatic | 4-Aminobenzoate [periplasm] + H+ [periplasm] -> 4-Aminobenzoate [cytosol] + H+ [cytosol] | several | - | - | -
4-Dehydroxytempol 1-O-Glucuronide diffusion extracellular to periplasm | 4-Dehydroxytempol 1-O-Glucuronide [extracellular space] <-> 4-Dehydroxytempol 1-O-Glucuronide [periplasm] | several | - | - | -
Glucuronate transport in via proton symport 4-Dehydroxytempol 1-O-Glucuronide, periplasmatic | 4-Dehydroxytempol 1-O-Glucuronide [periplasm] + H+ [periplasm] -> 4-Dehydroxytempol 1-O-Glucuronide [cytosol] + H+ [cytosol] | several | - | - | -
beta-glucuronidase reaction product export 4-Dehydroxytempol, periplasmatic | 4-Dehydroxytempol [cytosol] -> 4-Dehydroxytempol [periplasm] | several | - | - | -
4-Dehydroxytempol diffusion extracellular to periplasm | 4-Dehydroxytempol [extracellular space] <-> 4-Dehydroxytempol [periplasm] | several | - | - | -
4-OH-midazolam-glucuronide diffusion extracellular to periplasm | 4-OH-midazolam-glucuronide [extracellular space] <-> 4-OH-midazolam-glucuronide [periplasm] | several | - | - | -
Glucuronate transport in via proton symport 4-OH-midazolam-glucuronide, periplasmatic | 4-OH-midazolam-glucuronide [periplasm] + H+ [periplasm] -> 4-OH-midazolam-glucuronide [cytosol] + H+ [cytosol] | several | - | - | -
beta-glucuronidase reaction product export 4-OH-midazolam, periplasmatic | 4-OH-midazolam [cytosol] -> 4-OH-midazolam [periplasm] | several | - | - | -
4-OH-midazolam diffusion extracellular to periplasm | 4-OH-midazolam [extracellular space] <-> 4-OH-midazolam [periplasm] | several | - | - | -
4-Hydroxydiclofenac Glucuronide diffusion extracellular to periplasm | 4-Hydroxydiclofenac Glucuronide [extracellular space] <-> 4-Hydroxydiclofenac Glucuronide [periplasm] | several | - | - | -
Glucuronate transport in via proton symport 4-Hydroxydiclofenac Glucuronide, periplasmatic | 4-Hydroxydiclofenac Glucuronide [periplasm] + H+ [periplasm] -> 4-Hydroxydiclofenac Glucuronide [cytosol] + H+ [cytosol] | several | - | - | -
beta-glucuronidase reaction product export 4-Hydroxydiclofenac, periplasmatic | 4-Hydroxydiclofenac [cytosol] -> 4-Hydroxydiclofenac [periplasm] | several | - | - | -
4-Hydroxydiclofenac diffusion extracellular to periplasm | 4-Hydroxydiclofenac [extracellular space] <-> 4-Hydroxydiclofenac [periplasm] | several | - | - | -
4-Hydroxybenzyl Ketoprofen Glucuronide diffusion extracellular to periplasm | 4-Hydroxybenzyl Ketoprofen Glucuronide [extracellular space] <-> 4-Hydroxybenzyl Ketoprofen Glucuronide [periplasm] | several | - | - | -
Glucuronate transport in via proton symport 4-Hydroxybenzyl Ketoprofen Glucuronide, periplasmatic | 4-Hydroxybenzyl Ketoprofen Glucuronide [periplasm] + H+ [periplasm] -> 4-Hydroxybenzyl Ketoprofen Glucuronide [cytosol] + H+ [cytosol] | several | - | - | -
beta-glucuronidase reaction product export 4-Hydroxybenzyl Ketoprofen, periplasmatic | 4-Hydroxybenzyl Ketoprofen [cytosol] -> 4-Hydroxybenzyl Ketoprofen [periplasm] | several | - | - | -
4-Hydroxybenzyl Ketoprofen diffusion extracellular to periplasm | 4-Hydroxybenzyl Ketoprofen [extracellular space] <-> 4-Hydroxybenzyl Ketoprofen [periplasm] | several | - | - | -
4-Hydroxy Levamisole Glucuronide diffusion extracellular to periplasm | 4-Hydroxy Levamisole Glucuronide [extracellular space] <-> 4-Hydroxy Levamisole Glucuronide [periplasm] | several | - | - | -
Glucuronate transport in via proton symport 4-Hydroxy Levamisole Glucuronide, periplasmatic | 4-Hydroxy Levamisole Glucuronide [periplasm] + H+ [periplasm] -> 4-Hydroxy Levamisole Glucuronide [cytosol] + H+ [cytosol] | several | - | - | -
beta-glucuronidase reaction product export 4-Hydroxy Levamisole (M1), periplasmatic | 4-Hydroxy Levamisole (M1) [cytosol] -> 4-Hydroxy Levamisole (M1) [periplasm] | several | - | - | -
4-Hydroxy Levamisole (M1) diffusion extracellular to periplasm | 4-Hydroxy Levamisole (M1) [extracellular space] <-> 4-Hydroxy Levamisole (M1) [periplasm] | several | - | - | -
4-Hydroxymethamphetamine Glucuronide diffusion extracellular to periplasm | 4-Hydroxymethamphetamine Glucuronide [extracellular space] <-> 4-Hydroxymethamphetamine Glucuronide [periplasm] | several | - | - | -
Glucuronate transport in via proton symport 4-Hydroxymethamphetamine Glucuronide, periplasmatic | 4-Hydroxymethamphetamine Glucuronide [periplasm] + H+ [periplasm] -> 4-Hydroxymethamphetamine Glucuronide [cytosol] + H+ [cytosol] | several | - | - | -
beta-glucuronidase reaction product export 4-Hydroxymethamphetamine, periplasmatic | 4-Hydroxymethamphetamine [cytosol] -> 4-Hydroxymethamphetamine [periplasm] | several | - | - | -
4-Hydroxymethamphetamine diffusion extracellular to periplasm | 4-Hydroxymethamphetamine [extracellular space] <-> 4-Hydroxymethamphetamine [periplasm] | several | - | - | -
4-Hydroxypropranolol Glucuronide diffusion extracellular to periplasm | 4-Hydroxypropranolol Glucuronide [extracellular space] <-> 4-Hydroxypropranolol Glucuronide [periplasm] | several | - | - | -
Glucuronate transport in via proton symport 4-Hydroxypropranolol Glucuronide, periplasmatic | 4-Hydroxypropranolol Glucuronide [periplasm] + H+ [periplasm] -> 4-Hydroxypropranolol Glucuronide [cytosol] + H+ [cytosol] | several | - | - | -
beta-glucuronidase reaction product export 4-Hydroxypropanolol, periplasmatic | 4-Hydroxypropanolol [cytosol] -> 4-Hydroxypropanolol [periplasm] | several | - | - | -
4-Hydroxypropanolol diffusion extracellular to periplasm | 4-Hydroxypropanolol [extracellular space] <-> 4-Hydroxypropanolol [periplasm] | several | - | - | -
4-Hydroxy Triazolam Glucuronide diffusion extracellular to periplasm | 4-Hydroxy Triazolam Glucuronide [extracellular space] <-> 4-Hydroxy Triazolam Glucuronide [periplasm] | several | - | - | -
Glucuronate transport in via proton symport 4-Hydroxy Triazolam Glucuronide, periplasmatic | 4-Hydroxy Triazolam Glucuronide [periplasm] + H+ [periplasm] -> 4-Hydroxy Triazolam Glucuronide [cytosol] + H+ [cytosol] | several | - | - | -
beta-glucuronidase reaction product export 4-Hydroxytriazolam, periplasmatic | 4-Hydroxytriazolam [cytosol] -> 4-Hydroxytriazolam [periplasm] | several | - | - | -
4-Hydroxytriazolam diffusion extracellular to periplasm | 4-Hydroxytriazolam [extracellular space] <-> 4-Hydroxytriazolam [periplasm] | several | - | - | -
4-Hydroxyvoriconazole Glucuronide diffusion extracellular to periplasm | 4-Hydroxyvoriconazole Glucuronide [extracellular space] <-> 4-Hydroxyvoriconazole Glucuronide [periplasm] | several | - | - | -
Glucuronate transport in via proton symport 4-Hydroxyvoriconazole Glucuronide, periplasmatic | 4-Hydroxyvoriconazole Glucuronide [periplasm] + H+ [periplasm] -> 4-Hydroxyvoriconazole Glucuronide [cytosol] + H+ [cytosol] | several | - | - | -
beta-glucuronidase reaction product export 4-Hydroxyvoriconazole, periplasmatic | 4-Hydroxyvoriconazole [cytosol] -> 4-Hydroxyvoriconazole [periplasm] | several | - | - | -
4-Hydroxyvoriconazole diffusion extracellular to periplasm | 4-Hydroxyvoriconazole [extracellular space] <-> 4-Hydroxyvoriconazole [periplasm] | several | - | - | -
5-aminosalicylic acid (Mesalamine) diffusion extracellular to periplasm | 5-Aminosalicylic Acid (Mesalamine) [extracellular space] <-> 5-Aminosalicylic Acid (Mesalamine) [periplasm] | several | - | - | -
5-aminosalicylic acid permease, periplasmatic | 5-Aminosalicylic Acid (Mesalamine) [periplasm] <-> 5-Aminosalicylic Acid (Mesalamine) [cytosol] | several | - | - | -
5-Fluorouracil diffusion extracellular to periplasm | 5-Fluorouracil [extracellular space] <-> 5-Fluorouracil [periplasm] | several | - | - | -
5-Fluorouracil transport via Faciliated Diffusion, periplasmatic | 5-Fluorouracil [periplasm] <-> 5-Fluorouracil [cytosol] | several | - | - | -
5-Methyltetrahydrofolate diffusion extracellular to periplasm | 5-Methyltetrahydrofolate [extracellular space] <-> 5-Methyltetrahydrofolate [periplasm] | several | - | - | -
5-hydroxy-fluvastatin-glucuronide diffusion extracellular to periplasm | 5-hydroxy-fluvastatin-glucuronide [extracellular space] <-> 5-hydroxy-fluvastatin-glucuronide [periplasm] | several | - | - | -
Glucuronate transport in via proton symport 5-hydroxy-fluvastatin-glucuronide, periplasmatic | 5-hydroxy-fluvastatin-glucuronide [periplasm] + H+ [periplasm] -> 5-hydroxy-fluvastatin-glucuronide [cytosol] + H+ [cytosol] | several | - | - | -
beta-glucuronidase reaction product export 5-hydroxy-fluvastatin, periplasmatic | 5-hydroxy-fluvastatin [cytosol] -> 5-hydroxy-fluvastatin [periplasm] | several | - | - | -
5-hydroxy-fluvastatin diffusion extracellular to periplasm | 5-hydroxy-fluvastatin [extracellular space] <-> 5-hydroxy-fluvastatin [periplasm] | several | - | - | -
5-Hydroxy-Sulfapyridine-O-Glucuronide diffusion extracellular to periplasm | 5-Hydroxy-Sulfapyridine-O-Glucuronide [extracellular space] <-> 5-Hydroxy-Sulfapyridine-O-Glucuronide [periplasm] | several | - | - | -
Glucuronate transport in via proton symport 5-Hydroxy-Sulfapyridine-O-Glucuronide, periplasmatic | 5-Hydroxy-Sulfapyridine-O-Glucuronide [periplasm] + H+ [periplasm] -> 5-Hydroxy-Sulfapyridine-O-Glucuronide [cytosol] + H+ [cytosol] | several | - | - | -
beta-glucuronidase reaction product export 5-Hydroxy-Sulfapyridine, periplasmatic | 5-Hydroxy-Sulfapyridine [cytosol] -> 5-Hydroxy-Sulfapyridine [periplasm] | several | - | - | -
5-Hydroxy-Sulfapyridine diffusion extracellular to periplasm | 5-Hydroxy-Sulfapyridine [extracellular space] <-> 5-Hydroxy-Sulfapyridine [periplasm] | several | - | - | -
6-beta-OH-gliclazide-glucuronide diffusion extracellular to periplasm | 6-beta-OH-gliclazide-glucuronide [extracellular space] <-> 6-beta-OH-gliclazide-glucuronide [periplasm] | several | - | - | -
Glucuronate transport in via proton symport 6-beta-OH-gliclazide-glucuronide, periplasmatic | 6-beta-OH-gliclazide-glucuronide [periplasm] + H+ [periplasm] -> 6-beta-OH-gliclazide-glucuronide [cytosol] + H+ [cytosol] | several | - | - | -
beta-glucuronidase reaction product export 6-beta-OH-gliclazide, periplasmatic | 6-beta-OH-gliclazide [cytosol] -> 6-beta-OH-gliclazide [periplasm] | several | - | - | -
6-beta-OH-gliclazide diffusion extracellular to periplasm | 6-beta-OH-gliclazide [extracellular space] <-> 6-beta-OH-gliclazide [periplasm] | several | - | - | -
6-hydroxy-fluvastatin-glucuronide diffusion extracellular to periplasm | 6-hydroxy-fluvastatin-glucuronide [extracellular space] <-> 6-hydroxy-fluvastatin-glucuronide [periplasm] | several | - | - | -
Glucuronate transport in via proton symport 6-hydroxy-fluvastatin-glucuronide, periplasmatic | 6-hydroxy-fluvastatin-glucuronide [periplasm] + H+ [periplasm] -> 6-hydroxy-fluvastatin-glucuronide [cytosol] + H+ [cytosol] | several | - | - | -
beta-glucuronidase reaction product export 6-hydroxy-fluvastatin, periplasmatic | 6-hydroxy-fluvastatin [cytosol] -> 6-hydroxy-fluvastatin [periplasm] | several | - | - | -
6-hydroxy-fluvastatin diffusion extracellular to periplasm | 6-hydroxy-fluvastatin [extracellular space] <-> 6-hydroxy-fluvastatin [periplasm] | several | - | - | -
7-beta-OH-gliclazide-glucuronide diffusion extracellular to periplasm | 7-beta-OH-gliclazide-glucuronide [extracellular space] <-> 7-beta-OH-gliclazide-glucuronide [periplasm] | several | - | - | -
Glucuronate transport in via proton symport (in),7-beta-OH-gliclazide-glucuronide, periplasmatic | 7-beta-OH-gliclazide-glucuronide [periplasm] + H+ [periplasm] -> 7-beta-OH-gliclazide-glucuronide [cytosol] + H+ [cytosol] | several | - | - | -
beta-glucuronidase reaction product export,7-beta-OH-gliclazide, periplasmatic | 7-beta-OH-gliclazide [cytosol] -> 7-beta-OH-gliclazide [periplasm] | several | - | - | -
7-beta-OH-gliclazide diffusion extracellular to periplasm | 7-beta-OH-gliclazide [extracellular space] <-> 7-beta-OH-gliclazide [periplasm] | several | - | - | -
7-Dehydrochenodeoxycholate diffusion extracellular to periplasm | 7-Dehydrochenodeoxycholate [extracellular space] <-> 7-Dehydrochenodeoxycholate [periplasm] | several | - | - | -
3alpha,12alpha-Dihydroxy-7-oxo-5beta-cholanate diffusion extracellular to periplasm | 3alpha,12alpha-Dihydroxy-7-oxo-5beta-cholanate [extracellular space] <-> 3alpha,12alpha-Dihydroxy-7-oxo-5beta-cholanate [periplasm] | several | - | - | -
Bile acid transport, 7-Dehydrocholate, periplasmatic | 3alpha,12alpha-Dihydroxy-7-oxo-5beta-cholanate [periplasm] + H+ [periplasm] <-> 3alpha,12alpha-Dihydroxy-7-oxo-5beta-cholanate [cytosol] + H+ [cytosol] | several | - | - | -
7-hydroxy-Efavirenz Glucuronide diffusion extracellular to periplasm | 7-hydroxy-Efavirenz Glucuronide [extracellular space] <-> 7-hydroxy-Efavirenz Glucuronide [periplasm] | several | - | - | -
Glucuronate transport in via proton symport 7-hydroxy-Efavirenz Glucuronide, periplasmatic | 7-hydroxy-Efavirenz Glucuronide [periplasm] + H+ [periplasm] -> 7-hydroxy-Efavirenz Glucuronide [cytosol] + H+ [cytosol] | several | - | - | -
beta-glucuronidase reaction product export 7-hydroxy-Efavirenz, periplasmatic | 7-hydroxy-Efavirenz [cytosol] -> 7-hydroxy-Efavirenz [periplasm] | several | - | - | -
7-hydroxy-Efavirenz diffusion extracellular to periplasm | 7-hydroxy-Efavirenz [extracellular space] <-> 7-hydroxy-Efavirenz [periplasm] | several | - | - | -
8,14-Dihydroxyefavirenz Glucuronide diffusion extracellular to periplasm | 8,14-Dihydroxyefavirenz Glucuronide [extracellular space] <-> 8,14-Dihydroxyefavirenz Glucuronide [periplasm] | several | - | - | -
Glucuronate transport in via proton symport 8 14-Dihydroxyefavirenz Glucuronide, periplasmatic | 8,14-Dihydroxyefavirenz Glucuronide [periplasm] + H+ [periplasm] -> 8,14-Dihydroxyefavirenz Glucuronide [cytosol] + H+ [cytosol] | several | - | - | -
beta-glucuronidase reaction product export 8 14-Dihydroxyefavirenz, periplasmatic | 8,14-Dihydroxyefavirenz [cytosol] -> 8,14-Dihydroxyefavirenz [periplasm] | several | - | - | -
8,14-Dihydroxyefavirenz diffusion extracellular to periplasm | 8,14-Dihydroxyefavirenz [extracellular space] <-> 8,14-Dihydroxyefavirenz [periplasm] | several | - | - | -
8-hydroxy-Efavirenz Glucuronide diffusion extracellular to periplasm | 8-hydroxy-Efavirenz Glucuronide [extracellular space] <-> 8-hydroxy-Efavirenz Glucuronide [periplasm] | several | - | - | -
Glucuronate transport in via proton symport 8-hydroxy-Efavirenz Glucuronide, periplasmatic | 8-hydroxy-Efavirenz Glucuronide [periplasm] + H+ [periplasm] -> 8-hydroxy-Efavirenz Glucuronide [cytosol] + H+ [cytosol] | several | - | - | -
beta-glucuronidase reaction product export 8-hydroxy-Efavirenz, periplasmatic | 8-hydroxy-Efavirenz [cytosol] -> 8-hydroxy-Efavirenz [periplasm] | several | - | - | -
8-hydroxy-Efavirenz diffusion extracellular to periplasm | 8-hydroxy-Efavirenz [extracellular space] <-> 8-hydroxy-Efavirenz [periplasm] | several | - | - | -
N-Acetyl-5-Aminosalicylic Acid permease, periplasmatic | N-Acetyl-5-Aminosalicylic Acid [cytosol] <-> N-Acetyl-5-Aminosalicylic Acid [periplasm] | several | - | - | -
N-Acetyl-5-Aminosalicylic Acid diffusion extracellular to periplasm | N-Acetyl-5-Aminosalicylic Acid [extracellular space] <-> N-Acetyl-5-Aminosalicylic Acid [periplasm] | several | - | - | -
acetoacetate diffusion extracellular to periplasm | Acetoacetate [extracellular space] <-> Acetoacetate [periplasm] | several | - | - | -
Acetoacetate Transport via Proton Symport, periplasmatic | Acetoacetate [periplasm] + H+ [periplasm] <-> Acetoacetate [cytosol] + H+ [cytosol] | several | - | - | -
acetaldehyde diffusion extracellular to periplasm | Acetaldehyde [extracellular space] <-> Acetaldehyde [periplasm] | several | - | - | -
Acetaldehyde Reversible Transport, periplasmatic | Acetaldehyde [periplasm] <-> Acetaldehyde [cytosol] | several | - | - | -
N-acetyl-D-glucosamine diffusion extracellular to periplasm | N-acetyl-D-glucosamine [extracellular space] <-> N-acetyl-D-glucosamine [periplasm] | several | - | - | -
N-Acetyl-D-glucosamine transport via PEP:Pyr PTS, periplasmatic | N-acetyl-D-glucosamine [periplasm] + Phosphoenolpyruvate [cytosol] -> N-acetyl-D-glucosamine 6-phosphate(2-) [cytosol] + Pyruvate [cytosol] | several | - | - | -
N-Acetylisoniazid permease, periplasmatic | N-Acetylisoniazid [cytosol] <-> N-Acetylisoniazid [periplasm] | several | - | - | -
N-Acetylisoniazid diffusion extracellular to periplasm | N-Acetylisoniazid [extracellular space] <-> N-Acetylisoniazid [periplasm] | several | - | - | -
Acetaminophen glucuronide diffusion extracellular to periplasm | Acetaminophen glucuronide [extracellular space] <-> Acetaminophen glucuronide [periplasm] | several | - | - | -
Glucuronate transport in via proton symport Acetaminophen glucuronide, periplasmatic | Acetaminophen glucuronide [periplasm] + H+ [periplasm] -> Acetaminophen glucuronide [cytosol] + H+ [cytosol] | several | - | - | -
Acetaminophen Glucuronide diffusion extracellular to periplasm | Acetaminophen Glucuronide [extracellular space] <-> Acetaminophen Glucuronide [periplasm] | several | - | - | -
Glucuronate transport in via proton symport Acetaminophen Glucuronide, periplasmatic | Acetaminophen Glucuronide [periplasm] + H+ [periplasm] -> Acetaminophen Glucuronide [cytosol] + H+ [cytosol] | several | - | - | -
beta-glucuronidase reaction product export Acetaminophen, periplasmatic | acetaminophen/ paracetamol [cytosol] -> acetaminophen/ paracetamol [periplasm] | several | - | - | -
acetaminophen/ paracetamol diffusion extracellular to periplasm | acetaminophen/ paracetamol [extracellular space] <-> acetaminophen/ paracetamol [periplasm] | several | - | - | -
Acetyl 4-Aminobenzoylglycine Glucuronide diffusion extracellular to periplasm | Acetyl 4-Aminobenzoylglycine Glucuronide [extracellular space] <-> Acetyl 4-Aminobenzoylglycine Glucuronide [periplasm] | several | - | - | -
Glucuronate transport in via proton symport Acetyl 4-Aminobenzoylglycine Glucuronide, periplasmatic | Acetyl 4-Aminobenzoylglycine Glucuronide [periplasm] + H+ [periplasm] -> Acetyl 4-Aminobenzoylglycine Glucuronide [cytosol] + H+ [cytosol] | several | - | - | -
beta-glucuronidase reaction product export Acetyl 4-Aminobenzoylglycine, periplasmatic | Acetyl 4-Aminobenzoylglycine [cytosol] -> Acetyl 4-Aminobenzoylglycine [periplasm] | several | - | - | -
Acetyl 4-Aminobenzoylglycine diffusion extracellular to periplasm | Acetyl 4-Aminobenzoylglycine [extracellular space] <-> Acetyl 4-Aminobenzoylglycine [periplasm] | several | - | - | -
acetate diffusion extracellular to periplasm | Acetate [extracellular space] <-> Acetate [periplasm] | several | - | - | -
acetate transporter, periplasmatic | Acetate [periplasm] <-> Acetate [cytosol] | several | - | - | -
Adenosine diffusion extracellular to periplasm | Adenosine [extracellular space] <-> Adenosine [periplasm] | several | - | - | -
Adenosine Transport Cnt3, periplasmatic | Adenosine [periplasm] + H+ [periplasm] <-> Adenosine [cytosol] + H+ [cytosol] | several | - | - | -
Adenosylcobalamin diffusion extracellular to periplasm | Adenosylcobalamin [extracellular space] <-> Adenosylcobalamin [periplasm] | several | - | - | -
Adenosylcobalamin transport via ABC system, periplasmatic | Adenosylcobalamin [periplasm] + ATP [cytosol] + H2O [cytosol] -> Adenosylcobalamin [cytosol] + ADP [cytosol] + H+ [cytosol] + phosphate [cytosol] | several | - | - | -
Release of B12 by SIMPle Diffusion, periplasmatic | Adenosylcobalamin [cytosol] -> Adenosylcobalamin [periplasm] | several | - | - | -
2-Oxoglutarate diffusion extracellular to periplasm | 2-Oxoglutarate [extracellular space] <-> 2-Oxoglutarate [periplasm] | several | - | - | -

Subsystem: Transport, periplasmatic